KBase model GCF_000252445.1: Reactions with no subsystem (part 1 of 2)
Organism: Deinococcus gobiensis I-0
210 reactions and 191 genes.

1. palmitoyl-lipoteichoic acid synthesis (n=24), linked, glucose substituted (rxn10298_c0), EC 2.4.1.52
   24 UDP-glucose + Palmitoyllipoteichoic acid (n=24), linked, unsubstituted <-> 24 UDP + Palmitoyllipoteichoic acid (n=24), linked, glucose substituted  (cytosol)
   Genes: DGO_RS13990

2. FACOAL160(ISO) (rxn05250_c0), EC 6.2.1.3
   ATP + CoA + fa6 -> PPi + AMP + fa6coa  (cytosol)
   Genes: DGO_RS01270 and DGO_RS07780 and DGO_RS16165

3. isohexadecanoyl-1-acylglycerol-3-phosphate O-acyltransferase (rxn10219_c0), EC 2.3.1.51
   fa6coa + 1-isohexadecanoyl-sn-glycerol 3-phosphate -> CoA + H+ + 1,2-diisohexadecanoyl-sn-glycerol 3-phosphate  (cytosol)
   Genes: DGO_RS14785

4. isohexadecanoyl-phosphatidate cytidylyltransferase (rxn10225_c0), EC 2.7.7.41
   CTP + 1,2-diisohexadecanoyl-sn-glycerol 3-phosphate <-> PPi + H+ + CDP-1,2-diisohexadecanoylglycerol  (cytosol)
   Genes: DGO_RS09325

5. isohexadecanoyl-Diacylglycerol kinase (rxn10258_c0), EC 2.7.1.107
   ATP + 1,2-Diisohexadecanoyl-sn-glycerol <-> ADP + 1,2-diisohexadecanoyl-sn-glycerol 3-phosphate  (cytosol)
   Genes: DGO_RS06580

6. isohexadecanoyl-glycerol-3-phosphate O-acyltransferase (rxn10210_c0), EC 2.3.1.15
   Glycerol-3-phosphate + fa6coa -> CoA + 1-isohexadecanoyl-sn-glycerol 3-phosphate  (cytosol)
   Genes: DGO_RS12365 and DGO_RS04380

7. 14-methyl-pentadecanoyl-ACP:[acyl-carrier-protein] transferase (rxn05456_c0), EC 2.3.1.0
   CoA + 2 H+ + 14-methyl-pentadecanoyl-ACP <-> fa6coa + ACP  (cytosol)
   Genes: DGO_RS03955 and DGO_RS12895

8. [Acyl-carrier-protein] acetyltransferase (rxn05457_c0)
   CoA + Myristoyl-ACP <-> Myristoyl-CoA + ACP  (cytosol)
   Genes: DGO_RS03955 and DGO_RS12895

9. myristoyl-glycerol-3-phosphate O-acyltransferase (rxn10203_c0), EC 2.3.1.15
   Glycerol-3-phosphate + Myristoyl-CoA -> CoA + 1-tetradecanoyl-sn-glycerol 3-phosphate  (cytosol)
   Genes: DGO_RS12365 and DGO_RS04380

10. myristoyl-1-acylglycerol-3-phosphate O-acyltransferase (rxn10212_c0), EC 2.3.1.51
   H+ + Myristoyl-CoA + 1-tetradecanoyl-sn-glycerol 3-phosphate -> CoA + 1,2-ditetradecanoyl-sn-glycerol 3-phosphate  (cytosol)
   Genes: DGO_RS14785

11. stearyl-ACP:[acyl-carrier-protein] transferase (rxn05459_c0), EC 2.3.1.3
   CoA + H+ + Octodecanoyl-ACP <-> strcoa + ACP  (cytosol)
   Genes: DGO_RS03955 and DGO_RS12895

12. stearoyl-1-acylglycerol-3-phosphate O-acyltransferase (rxn10213_c0), EC 2.3.1.51
   H+ + strcoa + 1-octadecanoyl-sn-glycerol 3-phosphate -> CoA + 1,2-dioctadecanoyl-sn-glycerol 3-phosphate  (cytosol)
   Genes: DGO_RS14785

13. 13-methyl-tetra-decanoyl-ACP:[acyl-carrier-protein] transferase (rxn05453_c0), EC 2.3.1.0
   CoA + 2 H+ + 13-methyl-tetra-decanoyl-ACP <-> fa3coa + ACP  (cytosol)
   Genes: DGO_RS03955 and DGO_RS12895

14. isopentadecanoyl-glycerol-3-phosphate O-acyltransferase (rxn10208_c0), EC 2.3.1.15
   Glycerol-3-phosphate + fa3coa -> CoA + 1-isopentadecanoyl-sn-glycerol 3-phosphate  (cytosol)
   Genes: DGO_RS12365 and DGO_RS04380

15. isopentadecanoyl-1-acylglycerol-3-phosphate O-acyltransferase (rxn10217_c0), EC 2.3.1.51
   fa3coa + 1-isopentadecanoyl-sn-glycerol 3-phosphate -> CoA + H+ + 1,2-diisopentadecanoyl-sn-glycerol 3-phosphate  (cytosol)
   Genes: DGO_RS14785

16. isopentadecanoyl-Diacylglycerol kinase (rxn10256_c0), EC 2.7.1.107
   ATP + 1,2-Diisopentadecanoyl-sn-glycerol <-> ADP + 1,2-diisopentadecanoyl-sn-glycerol 3-phosphate  (cytosol)
   Genes: DGO_RS06580

17. isopentadecanoyl-phosphatidate cytidylyltransferase (rxn10223_c0), EC 2.7.7.41
   CTP + 1,2-diisopentadecanoyl-sn-glycerol 3-phosphate <-> PPi + H+ + CDP-1,2-diisopentadecanoylglycerol  (cytosol)
   Genes: DGO_RS09325

18. 2-methylbutanoyl-CoA:[acyl-carrier-protein] transferase (rxn05358_c0), EC 2.3.1.0
   2-Methylbutyryl-CoA + ACP <-> CoA + H+ + 2-methylbutyryl-ACP  (cytosol)
   Genes: DGO_RS03955 and DGO_RS12895

19. 4-methyl-3-oxo-hexanoyl-ACP:malonyl-[acyl-carrier-protein] C-acyltransferase (decarboxylating) (rxn05359_c0), EC 2.3.1.0
   Malonyl-acyl-carrierprotein- + 2-methylbutyryl-ACP -> CO2 + ACP + 4-methyl-3-oxo-hexanoyl-ACP  (cytosol)
   Genes: DGO_RS12880 and DGO_RS12900 and DGO_RS12905

20. 2-methylpropionyl-CoA:[acyl-carrier-protein] transferase (rxn05408_c0), EC 2.3.1.0
   Isobutyryl-CoA + ACP <-> CoA + H+ + isobutyryl-ACP  (cytosol)
   Genes: DGO_RS03955 and DGO_RS12895

21. 2-methylpropionyl-ACP:malonyl-[acyl-carrier-protein] C-acyltransferase (decarboxylating) (rxn05409_c0), EC 2.3.1.0
   Malonyl-acyl-carrierprotein- + isobutyryl-ACP -> CO2 + ACP + 4-methyl-3-oxo-pentanoyl-ACP  (cytosol)
   Genes: DGO_RS12880 and DGO_RS12905 and DGO_RS12900

22. 14-methyl-hexa-decanoyl-ACP:[acyl-carrier-protein] transferase (rxn05452_c0), EC 2.3.1.0
   CoA + 2 H+ + 14-methyl-hexa-decanoyl-ACP <-> fa12coa + ACP  (cytosol)
   Genes: DGO_RS03955 and DGO_RS12895

23. anteisoheptadecanoyl-1-acylglycerol-3-phosphate O-acyltransferase (rxn10215_c0), EC 2.3.1.51
   fa12coa + 1-anteisoheptadecanoyl-sn-glycerol 3-phosphate -> CoA + H+ + 1,2-dianteisoheptadecanoyl-sn-glycerol 3-phosphate  (cytosol)
   Genes: DGO_RS14785

24. anteisoheptadecanoyl-Diacylglycerol kinase (rxn10254_c0), EC 2.7.1.107
   ATP + 1,2-Dianteisoheptadecanoyl-sn-glycerol <-> ADP + 1,2-dianteisoheptadecanoyl-sn-glycerol 3-phosphate  (cytosol)
   Genes: DGO_RS06580

25. anteisoheptadecanoyl-phosphatidate cytidylyltransferase (rxn10221_c0), EC 2.7.7.41
   CTP + 1,2-dianteisoheptadecanoyl-sn-glycerol 3-phosphate <-> PPi + H+ + CDP-1,2-dianteisoheptadecanoylglycerol  (cytosol)
   Genes: DGO_RS09325

26. anteisoheptadecanoyl-CDPdiacylglycerol:sn-glycerol-3-phosphate 3-phosphatidyltransferase (rxn10260_c0), EC 2.7.8.5
   Glycerol-3-phosphate + CDP-1,2-dianteisoheptadecanoylglycerol -> CMP + Dianteisoheptadecanoylphosphatidylglycerophosphate  (cytosol)

27. anteisoheptadecanoyl-Phosphatidylglycerophosphate phosphohydrolase (rxn10266_c0), EC 3.1.3.27
   H2O + Dianteisoheptadecanoylphosphatidylglycerophosphate -> Phosphate + H+ + Dianteisoheptadecanoylphosphatidylglycerol  (cytosol)

28. anteisoheptadecanoyl-cardiolipin synthase (rxn10338_c0)
   2 Dianteisoheptadecanoylphosphatidylglycerol -> Glycerol + Anteisoheptadecanoylcardiolipin (B. subtilis)  (cytosol)

29. GramNegativeBiomass auto biomass (bio1_biomass)
   35.5403 H2O + 40.1102 ATP + 0.00309647 NAD + 0.00309647 NADP + 0.00309647 CoA + 0.00309647 FAD + 0.00309647 Pyridoxal phosphate + 0.00309647 S-Adenosyl-L-methionine + 0.219088 L-Glutamate + 0.00309647 Heme + 0.00309647 Mn2+ + 0.50987 Glycine + 0.00309647 Zn2+ + 0.427934 L-Alanine + 0.135407 GTP + 0.285438 L-Lysine + 0.200831 L-Aspartate + 0.00309647 GSH + 0.00309647 Sulfate + 0.246697 L-Arginine + 0.0841036 CTP + 0.219088 L-Glutamine + 0.179456 L-Serine + 0.00309647 TPP + 0.00309647 Cu2+ + 0.127801 L-Methionine + 0.0908319 UTP + 0.00309647 Ca2+ + 0.0472019 L-Tryptophan + 0.154519 L-Phenylalanine + 0.120677 L-Tyrosine + 0.0761465 L-Cysteine + 0.00309647 Tetrahydrofolate + 0.00309647 Cl- + 0.375389 L-Leucine + 0.00986678 dATP + 0.00309647 Putrescine + 0.0792636 L-Histidine + 0.184355 L-Proline + 0.200831 L-Asparagine + 0.00309647 Co2+ + 0.352233 L-Valine + 0.211073 L-Threonine + 0.00309647 Calomide + 0.00309647 10-Formyltetrahydrofolate + 0.00309647 K+ + 0.00309647 Riboflavin + 0.0221682 dGTP + 0.00309647 Mg + 0.00309647 Spermidine + 0.241799 L-Isoleucine + 0.00309647 5-Methyltetrahydrofolate + 0.0221682 dCTP + 0.00986678 TTP + 0.00309647 Siroheme + 0.0250106 Bactoprenyl diphosphate + 0.00309647 Fe2+ + 0.00309647 fe3 + 0.00309647 ACP + 0.00309647 2-Demethylmenaquinone 8 + 0.0250106 core oligosaccharide lipid A + 0.00309647 Menaquinone 8 + 0.010648 phosphatidylethanolamine dioctadecanoyl + 0.010648 Phosphatidylglycerol dioctadecanoyl + 0.00309647 Ubiquinone-8 + 0.0250106 Peptidoglycan polymer (n subunits) + 0.010648 Diisoheptadecanoylphosphatidylethanolamine + 0.010648 Dianteisoheptadecanoylphosphatidylethanolamine + 0.010648 Diisoheptadecanoylphosphatidylglycerol + 0.010648 Dianteisoheptadecanoylphosphatidylglycerol + 0.010648 Stearoylcardiolipin (B. subtilis) + 0.010648 Isoheptadecanoylcardiolipin (B. subtilis) + 0.010648 Anteisoheptadecanoylcardiolipin (B. subtilis) + Protein biosynthesis + DNA replication + RNA transcription -> 40 ADP + 39.9969 Phosphate + 0.484588 PPi + 40 H+ + 0.00309647 Dimethylbenzimidazole + 0.00309647 Cobinamide + Biomass + 0.00309647 apo-ACP + 0.0250106 Peptidoglycan polymer (n-1 subunits)  (cytosol)

30. Peptidoglycan subunit synthesis (rxn10199_c0)
   Undecaprenyl-diphospho-N-acetylmuramoyl--N-acetylglucosamine-L-ala-D-glu-meso-2-6-diaminopimeloyl-D-ala-D-ala + Peptidoglycan polymer (n-1 subunits) <-> Bactoprenyl diphosphate + Peptidoglycan polymer (n subunits)  (cytosol)
   Genes: DGO_RS07030 and DGO_RS07035 and DGO_RS04925

31. anteisoheptadecanoyl-CDPdiacylglycerol-serine O-phosphatidyltransferase (rxn10227_c0), EC 2.7.8.8
   L-Serine + CDP-1,2-dianteisoheptadecanoylglycerol -> CMP + 2 H+ + Dianteisoheptadecanoylphosphatidylserine  (cytosol)

32. anteisoheptadecanoyl-phosphatidylserine decarboxylase (rxn10233_c0), EC 4.1.1.65
   2 H+ + Dianteisoheptadecanoylphosphatidylserine -> CO2 + Dianteisoheptadecanoylphosphatidylethanolamine  (cytosol)

33. anteisoheptadecanoyl-glycerol-3-phosphate O-acyltransferase (rxn10206_c0), EC 2.3.1.15
   Glycerol-3-phosphate + fa12coa -> CoA + 1-anteisoheptadecanoyl-sn-glycerol 3-phosphate  (cytosol)
   Genes: DGO_RS12365 and DGO_RS04380

34. 12-methyl-tetra-decanoyl-ACP:[acyl-carrier-protein] transferase (rxn05451_c0), EC 2.3.1.0
   CoA + 2 H+ + 12-methyl-tetra-decanoyl-ACP <-> fa4coa + ACP  (cytosol)
   Genes: DGO_RS03955 and DGO_RS12895

35. anteisopentadecanoyl-glycerol-3-phosphate O-acyltransferase (rxn10209_c0), EC 2.3.1.15
   Glycerol-3-phosphate + fa4coa -> CoA + 1-anteisopentadecanoyl-sn-glycerol 3-phosphate  (cytosol)
   Genes: DGO_RS12365 and DGO_RS04380

36. anteisopentadecanoyl-1-acylglycerol-3-phosphate O-acyltransferase (rxn10218_c0), EC 2.3.1.51
   fa4coa + 1-anteisopentadecanoyl-sn-glycerol 3-phosphate -> CoA + H+ + 1,2-dianteisopentadecanoyl-sn-glycerol 3-phosphate  (cytosol)
   Genes: DGO_RS14785

37. anteisopentadecanoyl-phosphatidate cytidylyltransferase (rxn10224_c0), EC 2.7.7.41
   CTP + 1,2-dianteisopentadecanoyl-sn-glycerol 3-phosphate <-> PPi + H+ + CDP-1,2-dianteisopentadecanoylglycerol  (cytosol)
   Genes: DGO_RS09325

38. anteisopentadecanoyl-Diacylglycerol kinase (rxn10257_c0), EC 2.7.1.107
   ATP + 1,2-Dianteisopentadecanoyl-sn-glycerol <-> ADP + 1,2-dianteisopentadecanoyl-sn-glycerol 3-phosphate  (cytosol)
   Genes: DGO_RS06580

39. 12-methyl-tridecanoyl-ACP:[acyl-carrier-protein] transferase (rxn05455_c0), EC 2.3.1.0
   CoA + 2 H+ + 12-methyl-tridecanoyl-ACP <-> fa1coa + ACP  (cytosol)
   Genes: DGO_RS03955 and DGO_RS12895

40. isotetradecanoyl-1-acylglycerol-3-phosphate O-acyltransferase (rxn10216_c0), EC 2.3.1.51
   fa1coa + 1-isotetradecanoyl-sn-glycerol 3-phosphate -> CoA + H+ + 1,2-diisotetradecanoyl-sn-glycerol 3-phosphate  (cytosol)
   Genes: DGO_RS14785

41. isotetradecanoyl-phosphatidate cytidylyltransferase (rxn10222_c0), EC 2.7.7.41
   CTP + 1,2-diisotetradecanoyl-sn-glycerol 3-phosphate <-> PPi + H+ + CDP-1,2-diisotetradecanoylglycerol  (cytosol)
   Genes: DGO_RS09325

42. isotetradecanoyl-Diacylglycerol kinase (rxn10255_c0), EC 2.7.1.107
   ATP + 1,2-Diisotetradecanoyl-sn-glycerol <-> ADP + 1,2-diisotetradecanoyl-sn-glycerol 3-phosphate  (cytosol)
   Genes: DGO_RS06580

43. isotetradecanoyl-glycerol-3-phosphate O-acyltransferase (rxn10207_c0), EC 2.3.1.15
   Glycerol-3-phosphate + fa1coa -> CoA + 1-isotetradecanoyl-sn-glycerol 3-phosphate  (cytosol)
   Genes: DGO_RS12365 and DGO_RS04380

44. 15-methyl-hexa-decanoyl-ACP:[acyl-carrier-protein] transferase (rxn05454_c0), EC 2.3.1.0
   CoA + 2 H+ + 15-methyl-hexa-decanoyl-ACP <-> fa11coa + ACP  (cytosol)
   Genes: DGO_RS03955 and DGO_RS12895

45. isoheptadecanoyl-glycerol-3-phosphate O-acyltransferase (rxn10205_c0), EC 2.3.1.15
   Glycerol-3-phosphate + fa11coa -> CoA + 1-isoheptadecanoyl-sn-glycerol 3-phosphate  (cytosol)
   Genes: DGO_RS12365 and DGO_RS04380

46. isoheptadecanoyl-1-acylglycerol-3-phosphate O-acyltransferase (rxn10214_c0), EC 2.3.1.51
   fa11coa + 1-isoheptadecanoyl-sn-glycerol 3-phosphate -> CoA + H+ + 1,2-diisoheptadecanoyl-sn-glycerol 3-phosphate  (cytosol)
   Genes: DGO_RS14785

47. isoheptadecanoyl-Diacylglycerol kinase (rxn10253_c0), EC 2.7.1.107
   ATP + 1,2-Diisoheptadecanoyl-sn-glycerol <-> ADP + 1,2-diisoheptadecanoyl-sn-glycerol 3-phosphate  (cytosol)
   Genes: DGO_RS06580

48. isoheptadecanoyl-phosphatidate cytidylyltransferase (rxn10220_c0), EC 2.7.7.41
   CTP + 1,2-diisoheptadecanoyl-sn-glycerol 3-phosphate <-> PPi + H+ + CDP-1,2-diisoheptadecanoylglycerol  (cytosol)
   Genes: DGO_RS09325

49. isoheptadecanoyl-CDPdiacylglycerol:sn-glycerol-3-phosphate 3-phosphatidyltransferase (rxn10259_c0), EC 2.7.8.5
   Glycerol-3-phosphate + CDP-1,2-diisoheptadecanoylglycerol -> CMP + Diisoheptadecanoylphosphatidylglycerophosphate  (cytosol)

50. isoheptadecanoyl-Phosphatidylglycerophosphate phosphohydrolase (rxn10265_c0), EC 3.1.3.27
   H2O + Diisoheptadecanoylphosphatidylglycerophosphate -> Phosphate + H+ + Diisoheptadecanoylphosphatidylglycerol  (cytosol)

51. isoheptadecanoyl-cardiolipin synthase (rxn10337_c0)
   2 Diisoheptadecanoylphosphatidylglycerol -> Glycerol + Isoheptadecanoylcardiolipin (B. subtilis)  (cytosol)

52. isoheptadecanoyl-CDPdiacylglycerol-serine O-phosphatidyltransferase (rxn10226_c0), EC 2.7.8.8
   L-Serine + CDP-1,2-diisoheptadecanoylglycerol -> CMP + 2 H+ + Diisoheptadecanoylphosphatidylserine  (cytosol)

53. isoheptadecanoyl-phosphatidylserine decarboxylase (rxn10232_c0), EC 4.1.1.65
   2 H+ + Diisoheptadecanoylphosphatidylserine -> CO2 + Diisoheptadecanoylphosphatidylethanolamine  (cytosol)

54. 3-methylbutanoyl-CoA:[acyl-carrier-protein] transferase (rxn05383_c0), EC 2.3.1.0
   Isovaleryl-CoA + ACP <-> CoA + H+ + isovaleryl-ACP  (cytosol)
   Genes: DGO_RS03955 and DGO_RS12895

55. 3-methylbutanoyl-ACP:malonyl-[acyl-carrier-protein] C-acyltransferase (decarboxylating) (rxn05384_c0), EC 2.3.1.0
   Malonyl-acyl-carrierprotein- + isovaleryl-ACP -> CO2 + ACP + 5-methyl-3-oxo-hexanoyl-ACP  (cytosol)
   Genes: DGO_RS12880 and DGO_RS12900 and DGO_RS12905

56. 5-methyl-3-oxo-hexanoyl-ACP:NADP+ oxidoreductase (rxn05385_c0), EC 1.1.1.0
   NADPH + H+ + 5-methyl-3-oxo-hexanoyl-ACP <-> NADP + 5-methyl-3-hydroxy-hexanoyl-ACP  (cytosol)
   Genes: DGO_RS16550 and DGO_RS12890 and DGO_RS08840 and DGO_RS03930 and DGO_RS11835 and DGO_RS13395 and DGO_RS16450 and DGO_RS08555 and DGO_RS16800 and DGO_RS03800 and DGO_RS14760 and DGO_RS05920

57. 5-methyl-3-hydroxy-hexanoyl-ACP hydro-lyase (rxn05386_c0), EC 4.2.1.0
   5-methyl-3-hydroxy-hexanoyl-ACP -> H2O + 5-methyl-trans-hex-2-enoyl-ACP  (cytosol)

58. 5-methyl-trans-hex-2-enoyl-ACP:NAD+ oxidoreductase (A-specific) (rxn05439_c0), EC 1.3.1.0
   NADH + H+ + 5-methyl-trans-hex-2-enoyl-ACP -> NAD + 5-methyl-hexanoyl-ACP  (cytosol)
   Genes: DGO_RS11695

59. 5-methyl-hexanoyl-ACP:malonyl-[acyl-carrier-protein] C-acyltransferase (decarboxylating) (rxn05388_c0), EC 2.3.1.0
   Malonyl-acyl-carrierprotein- + 5-methyl-hexanoyl-ACP -> CO2 + ACP + 7-methyl-3-oxo-octanoyl-ACP  (cytosol)
   Genes: DGO_RS12880 and DGO_RS12900 and DGO_RS12905

60. 7-methyl-3-oxo-octanoyl-ACP:NADP+ oxidoreductase (rxn05389_c0), EC 1.1.1.0
   NADPH + H+ + 7-methyl-3-oxo-octanoyl-ACP <-> NADP + 7-methyl-3-hydroxy-octanoyl-ACP  (cytosol)
   Genes: DGO_RS16550 and DGO_RS12890 and DGO_RS08840 and DGO_RS03930 and DGO_RS16800 and DGO_RS13395 and DGO_RS03800 and DGO_RS08555 and DGO_RS16450 and DGO_RS11835 and DGO_RS14760 and DGO_RS05920

61. 7-methyl-3-hydroxy-octanoyl-ACP hydro-lyase (rxn05390_c0), EC 4.2.1.0
   7-methyl-3-hydroxy-octanoyl-ACP -> H2O + 7-methyl-trans-oct-2-enoyl-ACP  (cytosol)

62. 7-methyl-trans-oct-2-enoyl-ACP:NAD+ oxidoreductase (A-specific) (rxn05440_c0), EC 1.3.1.0
   NADH + H+ + 7-methyl-trans-oct-2-enoyl-ACP -> NAD + 7-methyl-octanoyl-ACP  (cytosol)
   Genes: DGO_RS11695

63. 7-methyl-octanoyl-ACP:malonyl-[acyl-carrier-protein] C-acyltransferase (decarboxylating) (rxn05392_c0), EC 2.3.1.0
   Malonyl-acyl-carrierprotein- + 7-methyl-octanoyl-ACP -> CO2 + ACP + 9-methyl-3-oxo-decanoyl-ACP  (cytosol)
   Genes: DGO_RS12900 and DGO_RS12905 and DGO_RS12880

64. 9-methyl-3-oxo-decanoyl-ACP:NADP+ oxidoreductase (rxn05393_c0), EC 1.1.1.0
   NADPH + H+ + 9-methyl-3-oxo-decanoyl-ACP <-> NADP + 9-methyl-3-hydroxy-decanoyl-ACP  (cytosol)
   Genes: DGO_RS16550 and DGO_RS12890 and DGO_RS08840 and DGO_RS03930 and DGO_RS11835 and DGO_RS13395 and DGO_RS16450 and DGO_RS08555 and DGO_RS03800 and DGO_RS16800 and DGO_RS14760 and DGO_RS05920

65. 9-methyl-3-hydroxy-decanoyl-ACP hydro-lyase (rxn05394_c0), EC 4.2.1.0
   9-methyl-3-hydroxy-decanoyl-ACP -> H2O + 9-methyl-trans-dec-2-enoyl-ACP  (cytosol)

66. 9-methyl-trans-dec-2-enoyl-ACP:NAD+ oxidoreductase (A-specific) (rxn05441_c0), EC 1.3.1.0
   NADH + H+ + 9-methyl-trans-dec-2-enoyl-ACP -> NAD + 9-methyl-decanoyl-ACP  (cytosol)
   Genes: DGO_RS11695

67. 9-methyl-decanoyl-ACP:malonyl-[acyl-carrier-protein] C-acyltransferase (decarboxylating) (rxn05396_c0), EC 2.3.1.0
   Malonyl-acyl-carrierprotein- + 9-methyl-decanoyl-ACP -> CO2 + ACP + 11-methyl-3-oxo-dodecanoyl-ACP  (cytosol)
   Genes: DGO_RS12880 and DGO_RS12905 and DGO_RS12900

68. 11-methyl-3-oxo-dodecanoyl-ACP:NADP+ oxidoreductase (rxn05397_c0), EC 1.1.1.0
   NADPH + H+ + 11-methyl-3-oxo-dodecanoyl-ACP <-> NADP + 11-methyl-3-hydroxy-dodecanoyl-ACP  (cytosol)
   Genes: DGO_RS16550 and DGO_RS12890 and DGO_RS08840 and DGO_RS03930 and DGO_RS16800 and DGO_RS13395 and DGO_RS03800 and DGO_RS08555 and DGO_RS16450 and DGO_RS11835 and DGO_RS14760 and DGO_RS05920

69. 11-methyl-3-hydroxy-dodecanoyl-ACP hydro-lyase (rxn05398_c0), EC 4.2.1.0
   11-methyl-3-hydroxy-dodecanoyl-ACP -> H2O + 11-methyl-trans-dodec-2-enoyl-ACP  (cytosol)

70. 11-methyl-trans-dodec-2-enoyl-ACP:NAD+ oxidoreductase (A-specific) (rxn05442_c0), EC 1.3.1.0
   NADH + H+ + 11-methyl-trans-dodec-2-enoyl-ACP -> NAD + 11-methyl-dodecanoyl-ACP  (cytosol)
   Genes: DGO_RS11695

71. 11-methyl-dodecanoyl-ACP:malonyl-[acyl-carrier-protein] C-acyltransferase (decarboxylating) (rxn05400_c0), EC 2.3.1.0
   Malonyl-acyl-carrierprotein- + 11-methyl-dodecanoyl-ACP -> CO2 + ACP + 13-methyl-3-oxo-tetra-decanoyl-ACP  (cytosol)
   Genes: DGO_RS12880 and DGO_RS12905 and DGO_RS12900

72. 13-methyl-3-oxo-tetra-decanoyl-ACP:NADP+ oxidoreductase (rxn05401_c0), EC 1.1.1.0
   NADPH + H+ + 13-methyl-3-oxo-tetra-decanoyl-ACP <-> NADP + 13-methyl-3-hydroxy-tetra-decanoyl-ACP  (cytosol)
   Genes: DGO_RS16550 and DGO_RS12890 and DGO_RS08840 and DGO_RS03930 and DGO_RS16800 and DGO_RS13395 and DGO_RS03800 and DGO_RS08555 and DGO_RS16450 and DGO_RS11835 and DGO_RS14760 and DGO_RS05920

73. 13-methyl-3-hydroxy-tetra-decanoyl-ACP hydro-lyase (rxn05402_c0), EC 4.2.1.0
   13-methyl-3-hydroxy-tetra-decanoyl-ACP -> H2O + 13-methyl-trans-tetra-dec-2-enoyl-ACP  (cytosol)

74. 13-methyl-trans-tetra-dec-2-enoyl-ACP:NAD+ oxidoreductase (A-specific) (rxn05443_c0), EC 1.3.1.0
   NADH + H+ + 13-methyl-trans-tetra-dec-2-enoyl-ACP -> NAD + 13-methyl-tetra-decanoyl-ACP  (cytosol)
   Genes: DGO_RS11695

75. 13-methyl-tetra-decanoyl-ACP:malonyl-[acyl-carrier-protein] C-acyltransferase (decarboxylating) (rxn05404_c0), EC 2.3.1.0
   Malonyl-acyl-carrierprotein- + 13-methyl-tetra-decanoyl-ACP -> CO2 + ACP + 15-methyl-3-oxo-hexa-decanoyl-ACP  (cytosol)
   Genes: DGO_RS12880 and DGO_RS12900 and DGO_RS12905

76. 15-methyl-3-oxo-hexa-decanoyl-ACP:NADP+ oxidoreductase (rxn05405_c0), EC 1.1.1.0
   NADPH + H+ + 15-methyl-3-oxo-hexa-decanoyl-ACP <-> NADP + 15-methyl-3-hydroxy-hexa-decanoyl-ACP  (cytosol)
   Genes: DGO_RS16550 and DGO_RS12890 and DGO_RS08840 and DGO_RS03930 and DGO_RS16800 and DGO_RS13395 and DGO_RS03800 and DGO_RS08555 and DGO_RS16450 and DGO_RS11835 and DGO_RS14760 and DGO_RS05920

77. 15-methyl-3-hydroxy-hexa-decanoyl-ACP hydro-lyase (rxn05406_c0), EC 4.2.1.0
   15-methyl-3-hydroxy-hexa-decanoyl-ACP -> H2O + 15-methyl-trans-hexa-dec-2-enoyl-ACP  (cytosol)

78. 15-methyl-trans-hexa-dec-2-enoyl-ACP:NAD+ oxidoreductase (A-specific) (rxn05444_c0), EC 1.3.1.0
   NADH + H+ + 15-methyl-trans-hexa-dec-2-enoyl-ACP -> NAD + 15-methyl-hexa-decanoyl-ACP  (cytosol)
   Genes: DGO_RS11695

79. 4-methyl-3-oxo-pentanoyl-ACP:NADP+ oxidoreductase (rxn05410_c0), EC 1.1.1.0
   NADPH + H+ + 4-methyl-3-oxo-pentanoyl-ACP <-> NADP + 4-methyl-3-hydroxy-pentanoyl-ACP  (cytosol)
   Genes: DGO_RS16550 and DGO_RS12890 and DGO_RS08840 and DGO_RS03930 and DGO_RS16800 and DGO_RS13395 and DGO_RS03800 and DGO_RS08555 and DGO_RS16450 and DGO_RS11835 and DGO_RS14760 and DGO_RS05920

80. 4-methyl-3-oxo-hexanoyl-ACP:NADP+ oxidoreductase (rxn05360_c0), EC 1.1.1.0
   NADPH + H+ + 4-methyl-3-oxo-hexanoyl-ACP <-> NADP + 4-methyl-3-hydroxy-hexanoyl-ACP  (cytosol)
   Genes: DGO_RS16550 and DGO_RS12890 and DGO_RS08840 and DGO_RS03930 and DGO_RS16800 and DGO_RS13395 and DGO_RS03800 and DGO_RS08555 and DGO_RS16450 and DGO_RS11835 and DGO_RS14760 and DGO_RS05920

81. 4-methyl-3-hydroxy-hexanoyl-ACP hydro-lyase (rxn05361_c0), EC 4.2.1.0
   4-methyl-3-hydroxy-hexanoyl-ACP -> H2O + 4-methyl-trans-hex-2-enoyl-ACP  (cytosol)

82. 4-methyl-trans-hex-2-enoyl-ACP:NAD+ oxidoreductase (A-specific) (rxn05433_c0), EC 1.3.1.0
   NADH + H+ + 4-methyl-trans-hex-2-enoyl-ACP -> NAD + 4-methyl-hexanoyl-ACP  (cytosol)
   Genes: DGO_RS11695

83. 4-methyl-hexanoyl-ACP:malonyl-[acyl-carrier-protein] C-acyltransferase (decarboxylating) (rxn05363_c0), EC 2.3.1.0
   Malonyl-acyl-carrierprotein- + 4-methyl-hexanoyl-ACP -> CO2 + ACP + 6-methyl-3-oxo-octanoyl-ACP  (cytosol)
   Genes: DGO_RS12900 and DGO_RS12905 and DGO_RS12880

84. 6-methyl-3-oxo-octanoyl-ACP:NADP+ oxidoreductase (rxn05364_c0), EC 1.1.1.0
   NADPH + H+ + 6-methyl-3-oxo-octanoyl-ACP <-> NADP + 6-methyl-3-hydroxy-octanoyl-ACP  (cytosol)
   Genes: DGO_RS16550 and DGO_RS12890 and DGO_RS08840 and DGO_RS03930 and DGO_RS11835 and DGO_RS13395 and DGO_RS16450 and DGO_RS08555 and DGO_RS03800 and DGO_RS16800 and DGO_RS14760 and DGO_RS05920

85. 6-methyl-3-hydroxy-octanoyl-ACP hydro-lyase (rxn05365_c0), EC 4.2.1.0
   6-methyl-3-hydroxy-octanoyl-ACP -> H2O + 6-methyl-trans-oct-2-enoyl-ACP  (cytosol)

86. 6-methyl-trans-oct-2-enoyl-ACP:NAD+ oxidoreductase (A-specific) (rxn05434_c0), EC 1.3.1.0
   NADH + H+ + 6-methyl-trans-oct-2-enoyl-ACP -> NAD + 6-methyl-octanoyl-ACP  (cytosol)
   Genes: DGO_RS11695

87. 6-methyl-octanoyl-ACP:malonyl-[acyl-carrier-protein] C-acyltransferase (decarboxylating) (rxn05367_c0), EC 2.3.1.0
   Malonyl-acyl-carrierprotein- + 6-methyl-octanoyl-ACP -> CO2 + ACP + 8-methyl-3-oxo-decanoyl-ACP  (cytosol)
   Genes: DGO_RS12900 and DGO_RS12905 and DGO_RS12880

88. 8-methyl-3-oxo-decanoyl-ACP:NADP+ oxidoreductase (rxn05368_c0), EC 1.1.1.0
   NADPH + H+ + 8-methyl-3-oxo-decanoyl-ACP <-> NADP + 8-methyl-3-hydroxy-decanoyl-ACP  (cytosol)
   Genes: DGO_RS16550 and DGO_RS12890 and DGO_RS08840 and DGO_RS03930 and DGO_RS11835 and DGO_RS16800 and DGO_RS16450 and DGO_RS03800 and DGO_RS13395 and DGO_RS08555 and DGO_RS14760 and DGO_RS05920

89. 8-methyl-3-hydroxy-decanoyl-ACP hydro-lyase (rxn05369_c0), EC 4.2.1.0
   8-methyl-3-hydroxy-decanoyl-ACP -> H2O + 8-methyl-trans-dec-2-enoyl-ACP  (cytosol)

90. 8-methyl-trans-dec-2-enoyl-ACP:NAD+ oxidoreductase (A-specific) (rxn05435_c0), EC 1.3.1.0
   NADH + H+ + 8-methyl-trans-dec-2-enoyl-ACP -> NAD + 8-methyl-decanoyl-ACP  (cytosol)
   Genes: DGO_RS11695

91. 8-methyl-decanoyl-ACP:malonyl-[acyl-carrier-protein] C-acyltransferase (decarboxylating) (rxn05371_c0), EC 2.3.1.0
   Malonyl-acyl-carrierprotein- + 8-methyl-decanoyl-ACP -> CO2 + ACP + 10-methyl-3-oxo-dodecanoyl-ACP  (cytosol)
   Genes: DGO_RS12880 and DGO_RS12900 and DGO_RS12905

92. 10-methyl-3-oxo-dodecanoyl-ACP:NADP+ oxidoreductase (rxn05372_c0), EC 1.1.1.0
   NADPH + H+ + 10-methyl-3-oxo-dodecanoyl-ACP <-> NADP + 10-methyl-3-hydroxy-dodecanoyl-ACP  (cytosol)
   Genes: DGO_RS16550 and DGO_RS12890 and DGO_RS08840 and DGO_RS03930 and DGO_RS11835 and DGO_RS16800 and DGO_RS16450 and DGO_RS03800 and DGO_RS08555 and DGO_RS13395 and DGO_RS14760 and DGO_RS05920

93. 10-methyl-3-hydroxy-dodecanoyl-ACP hydro-lyase (rxn05373_c0), EC 4.2.1.0
   10-methyl-3-hydroxy-dodecanoyl-ACP -> H2O + 10-methyl-trans-dodec-2-enoyl-ACP  (cytosol)

94. 10-methyl-trans-dodec-2-enoyl-ACP:NAD+ oxidoreductase (A-specific) (rxn05436_c0), EC 1.3.1.0
   NADH + H+ + 10-methyl-trans-dodec-2-enoyl-ACP -> NAD + 10-methyl-dodecanoyl-ACP  (cytosol)
   Genes: DGO_RS11695

95. 10-methyl-dodecanoyl-ACP:malonyl-[acyl-carrier-protein] C-acyltransferase (decarboxylating) (rxn05375_c0), EC 2.3.1.0
   Malonyl-acyl-carrierprotein- + 10-methyl-dodecanoyl-ACP -> CO2 + ACP + 12-methyl-3-oxo-tetra-decanoyl-ACP  (cytosol)
   Genes: DGO_RS12880 and DGO_RS12905 and DGO_RS12900

96. 12-methyl-3-oxo-tetra-decanoyl-ACP:NADP+ oxidoreductase (rxn05376_c0), EC 1.1.1.0
   NADPH + H+ + 12-methyl-3-oxo-tetra-decanoyl-ACP <-> NADP + 12-methyl-3-hydroxy-tetra-decanoyl-ACP  (cytosol)
   Genes: DGO_RS16550 and DGO_RS12890 and DGO_RS08840 and DGO_RS03930 and DGO_RS11835 and DGO_RS13395 and DGO_RS16450 and DGO_RS08555 and DGO_RS16800 and DGO_RS03800 and DGO_RS14760 and DGO_RS05920

97. 12-methyl-3-hydroxy-tetra-decanoyl-ACP hydro-lyase (rxn05377_c0), EC 4.2.1.0
   12-methyl-3-hydroxy-tetra-decanoyl-ACP -> H2O + 12-methyl-trans-tetra-dec-2-enoyl-ACP  (cytosol)

98. 12-methyl-trans-tetra-dec-2-enoyl-ACP:NAD+ oxidoreductase (A-specific) (rxn05437_c0), EC 1.3.1.0
   NADH + H+ + 12-methyl-trans-tetra-dec-2-enoyl-ACP -> NAD + 12-methyl-tetra-decanoyl-ACP  (cytosol)
   Genes: DGO_RS11695

99. 12-methyl-tetra-decanoyl-ACP:malonyl-[acyl-carrier-protein] C-acyltransferase (decarboxylating) (rxn05379_c0), EC 2.3.1.0
   Malonyl-acyl-carrierprotein- + 12-methyl-tetra-decanoyl-ACP -> CO2 + ACP + 14-methyl-3-oxo-hexa-decanoyl-ACP  (cytosol)
   Genes: DGO_RS12900 and DGO_RS12905 and DGO_RS12880

100. 14-methyl-3-oxo-hexa-decanoyl-ACP:NADP+ oxidoreductase (rxn05380_c0), EC 1.1.1.0
   NADPH + H+ + 14-methyl-3-oxo-hexa-decanoyl-ACP <-> NADP + 14-methyl-3-hydroxy-hexa-decanoyl-ACP  (cytosol)
   Genes: DGO_RS16550 and DGO_RS12890 and DGO_RS08840 and DGO_RS03930 and DGO_RS16800 and DGO_RS13395 and DGO_RS03800 and DGO_RS08555 and DGO_RS16450 and DGO_RS11835 and DGO_RS14760 and DGO_RS05920